Pyrimidine synthesis in Bacillus cereus BAG1X1 3
Subsystem of AGORA2 Bacillus cereus BAG1X1 3, a genome-scale metabolic model of Bacillus cereus BAG1X1 3, version 2.01. It holds 21 reactions and 23 genes.

- 2 ATP + L-glutamine + H2O + Bicarbonate -> 2 ADP + Carbamoyl phosphate + L-glutamate + 2 H+ + phosphate in the cytosol. Carbamoyl-Phosphate Synthase (Glutamine-Hydrolysing) (EC 6.3.5.5), encoded by 1053172.3.1680_4.peg or 1053172.3.1681_1.peg.
- L-aspartate + Carbamoyl phosphate -> N-Carbamoyl-L-aspartate + H+ + phosphate in the cytosol. aspartate carbamoyltransferase (EC 2.1.3.2), encoded by 1053172.3.1678_5.peg.
- (S)-dihydroorotate + H2O <-> N-Carbamoyl-L-aspartate + H+ in the cytosol. Dihydroorotase (EC 3.5.2.3), encoded by 1053172.3.1679_6.peg.
- ATP + L-glutamine + H2O + UTP -> ADP + CTP + L-glutamate + 2 H+ + phosphate in the cytosol. CTP Synthase (Glutamine) (EC 6.3.4.2), encoded by 1053172.3.217_19.peg.
- Orotate + 5-Phospho-alpha-D-ribose 1-diphosphate -> Orotidine 5-phosphate + Diphosphate in the cytosol. Orotidine-5-phosphate pyrophosphate phosphoribosyltransferase (EC 2.4.2.10), encoded by 1053172.3.1685_13.peg.
- H+ + Orotidine 5-phosphate -> CO2 + UMP in the cytosol. Orotidine-5-Phosphate Decarboxylase (EC 4.1.1.23), encoded by 1053172.3.1684_14.peg.
- ATP + Uridine -> ADP + H+ + UMP in the cytosol. Uridine Kinase (ATP:Uridine) (EC 2.7.1.213, 2.7.1.48), encoded by ICG_RS05915 or (WP_000537077.1 or WP_000422424.1 or WP_001080575.1 or ICG_RS12740 or WP_000106066.1 or ICG_RS12980 or ICG_RS22270).
- Cytidine + dCTP -> CMP + dCDP + H+ in the cytosol. cytidine kinase (dCTP:Cytidine) (EC 2.7.1.48), encoded by ICG_RS05915.
- Cytidine + dUTP -> CMP + dUDP + H+ in the cytosol. cytidine kinase (dUTP:Cytidine) (EC 2.7.1.48), encoded by ICG_RS05915.
- Cytidine + dATP -> CMP + dADP + H+ in the cytosol. cytidine kinase (dATP:Cytidine) (EC 2.7.1.48), encoded by ICG_RS05915.
- Cytidine + dGTP -> CMP + dGDP + H+ in the cytosol. cytidine kinase (dGTP:Cytidine) (EC 2.7.1.48), encoded by ICG_RS05915.
- Cytidine + dTTP -> CMP + dTDP + H+ in the cytosol. cytidine kinase (dTTP:Cytidine) (EC 2.7.1.48), encoded by ICG_RS05915.
- GTP + Uridine -> GDP + H+ + UMP in the cytosol. uridine kinase (GTP:Uridine) (EC 2.7.1.48), encoded by ICG_RS05915 or (ICG_RS22270 or ICG_RS12980 or ICG_RS12740 or WP_000106066.1 or WP_000537077.1 or WP_001080575.1 or WP_000422424.1).
- ITP(3-) + Uridine -> H+ + IDP(3-) + UMP in the cytosol. uridine kinase (ITP:Uridine) (EC 2.7.1.48), encoded by ICG_RS05915 or (ICG_RS22270 or ICG_RS12980 or ICG_RS12740 or WP_000106066.1 or WP_000537077.1 or WP_000422424.1 or WP_001080575.1).
- Uridine + UTP -> H+ + UDP + UMP in the cytosol. uridine kinase (UTP:Uridine) (EC 2.7.1.48), encoded by ICG_RS05915.
- dCTP + Uridine -> dCDP + H+ + UMP in the cytosol. uridine kinase (dCTP:Uridine) (EC 2.7.1.48), encoded by ICG_RS05915.
- dUTP + Uridine -> dUDP + H+ + UMP in the cytosol. uridine kinase (dUTP:Uridine) (EC 2.7.1.48), encoded by ICG_RS05915.
- dATP + Uridine -> dADP + H+ + UMP in the cytosol. uridine kinase (dATP:Uridine) (EC 2.7.1.48), encoded by ICG_RS05915.
- dGTP + Uridine -> dGDP + H+ + UMP in the cytosol. uridine kinase (dGTP:Uridine) (EC 2.7.1.48), encoded by ICG_RS05915.
- dTTP + Uridine -> dTDP + H+ + UMP in the cytosol. uridine kinase (dTTP:Uridine) (EC 2.7.1.48), encoded by ICG_RS05915.
- alpha-D-Ribose 5-phosphate + uracil <-> H2O + Pseudouridine 5-phosphate in the cytosol. yUMP synthetase (EC 4.2.1.70), encoded by ((ICG_RS24865 or ICG_RS26300 or ICG_RS05125) and ICG_RS08770) or ((WP_000440549.1 or ICG_RS19885) and ICG_RS04310 and unknown genes and ICG_RS08340).

Genes: 1053172.3.1678_5.peg, 1053172.3.1680_4.peg, 1053172.3.1681_1.peg, 1053172.3.217_19.peg, 1053172.3.1679_6.peg, 1053172.3.1684_14.peg, 1053172.3.1685_13.peg, ICG_RS05915, WP_000537077.1, WP_000422424.1, WP_001080575.1, ICG_RS12740, WP_000106066.1, ICG_RS12980, ICG_RS22270, ICG_RS24865, ICG_RS26300, ICG_RS05125, ICG_RS08770, WP_000440549.1, ICG_RS19885, ICG_RS04310, ICG_RS08340